A KEGG organism pathway
Organism: Salmonella enterica subsp. enterica serovar Schwarzengrund (Prokaryotes > Bacteria > Enterobacteria > Salmonella)
Genes are placed on KEGG's reference pathway by orthology. The organism may not use every step.

[Reaction sequence 1]
(1) UDP-N-acetyl-alpha-D-glucosamine => UDP-3-O-(3-hydroxytetradecanoyl)-N-acetylglucosamine. (3R)-3-Hydroxytetradecanoyl-[acyl-carrier protein] + UDP-N-acetyl-alpha-D-glucosamine <=> Acyl-carrier protein + UDP-3-O-(3-hydroxytetradecanoyl)-N-acetylglucosamine (R04567, EC 2.3.1.129). Catalysed by UDP-N-acetylglucosamine acyltransferase: lpxA (SeSA_A0254).
(2) UDP-3-O-(3-hydroxytetradecanoyl)-N-acetylglucosamine => UDP-3-O-(3-hydroxytetradecanoyl)-D-glucosamine. UDP-3-O-(3-hydroxytetradecanoyl)-N-acetylglucosamine + H2O <=> UDP-3-O-(3-hydroxytetradecanoyl)-D-glucosamine + Acetate (R04587, EC 3.5.1.108). Catalysed by UDP-3-O-[3-hydroxymyristoyl] N-acetylglucosamine deacetylase: lpxC (SeSA_A0150).
(3) UDP-3-O-(3-hydroxytetradecanoyl)-D-glucosamine => UDP-2,3-bis(3-hydroxytetradecanoyl)glucosamine. UDP-3-O-(3-hydroxytetradecanoyl)-D-glucosamine + (3R)-3-Hydroxytetradecanoyl-[acyl-carrier protein] <=> UDP-2,3-bis(3-hydroxytetradecanoyl)glucosamine + Acyl-carrier protein (R04550, EC 2.3.1.191). Catalysed by UDP-3-O-[3-hydroxymyristoyl] glucosamine N-acyltransferase: lpxD (SeSA_A0252).
(4) UDP-2,3-bis(3-hydroxytetradecanoyl)glucosamine => Lipid X. UDP-2,3-bis(3-hydroxytetradecanoyl)glucosamine + H2O <=> UMP + Lipid X (R04549, EC 3.6.1.54). Catalysed by UDP-2,3-diacylglucosamine hydrolase: lpxH (SeSA_A0580).
(5) UDP-2,3-bis(3-hydroxytetradecanoyl)glucosamine + Lipid X => Lipid A disaccharide. UDP-2,3-bis(3-hydroxytetradecanoyl)glucosamine + Lipid X <=> UDP + Lipid A disaccharide (R04606, EC 2.4.1.182). Catalysed by lipid-A-disaccharide synthase: lpxB (SeSA_A0255).
(6) Lipid A disaccharide => 2,3,2'3'-Tetrakis(3-hydroxytetradecanoyl)-D-glucosaminyl-1,6-beta-D-glucosamine 1,4'-bisphosphate. ATP + Lipid A disaccharide <=> ADP + 2,3,2'3'-Tetrakis(3-hydroxytetradecanoyl)-D-glucosaminyl-1,6-beta-D-glucosamine 1,4'-bisphosphate (R04657, EC 2.7.1.130). Catalysed by tetraacyldisaccharide 4'-kinase: lpxK (SeSA_A1099).
(7) 2,3,2'3'-Tetrakis(3-hydroxytetradecanoyl)-D-glucosaminyl-1,6-beta-D-glucosamine 1,4'-bisphosphate => 3-Deoxy-D-manno-octulosonyl-lipid IV(A). 2,3,2'3'-Tetrakis(3-hydroxytetradecanoyl)-D-glucosaminyl-1,6-beta-D-glucosamine 1,4'-bisphosphate + CMP-3-deoxy-D-manno-octulosonate <=> 3-Deoxy-D-manno-octulosonyl-lipid IV(A) + CMP (R04658, EC 2.4.99.12). Catalysed by 3-deoxy-D-manno-octulosonic-acid transferase: waaA (SeSA_A3923).
(8) 3-Deoxy-D-manno-octulosonyl-lipid IV(A) => KDO2-lipid IVA. 3-Deoxy-D-manno-octulosonyl-lipid IV(A) + CMP-3-deoxy-D-manno-octulosonate <=> KDO2-lipid IVA + CMP (R05074, EC 2.4.99.13). Catalysed by 3-deoxy-D-manno-octulosonic-acid transferase: waaA.
(9) KDO2-lipid IVA => Lauroyl-KDO2-lipid IV(A). Dodecanoyl-[acyl-carrier protein] + KDO2-lipid IVA <=> Lauroyl-KDO2-lipid IV(A) + Acyl-carrier protein (R05146, EC 2.3.1.241). Catalysed by Kdo2-lipid IVA lauroyltransferase/acyltransferase: SeSA_A1222.
(10) Lauroyl-KDO2-lipid IV(A) => KDO2-lipid A. Tetradecanoyl-[acp] + Lauroyl-KDO2-lipid IV(A) <=> KDO2-lipid A + Acyl-carrier protein (R05075, EC 2.3.1.243). Catalysed by lauroyl-Kdo2-lipid IVA myristoyltransferase: msbB (SeSA_A2043).

[Further reactions]
* 1-Dephospho-KDO2-lipid A => 1-PEtN-KDO2-lipid A. Phosphatidylethanolamine + 1-Dephospho-KDO2-lipid A <=> Diacylglycerol + 1-PEtN-KDO2-lipid A (R12202, EC 2.7.8.43). Catalysed by lipid A ethanolaminephosphotransferase: SeSA_A4548.
* 4'-Dephosphorylated 1-PEtN-KDO-lipid A => H. pylori KDO-lipid A. 4'-Dephosphorylated 1-PEtN-KDO-lipid A + H2O <=> H. pylori KDO-lipid A + (R)-3-(Tetradecanoyloxy)hexadecanoic acid (R12204, EC 3.1.1.-). Catalysed by lipid A 3-O-deacylase: SeSA_A1425.
* Undecaprenyl phosphate alpha-L-Ara4N + 2,3,2'3'-Tetrakis(3-hydroxytetradecanoyl)-D-glucosaminyl-1,6-beta-D-glucosamine 1,4'-bisphosphate => Lipid IIA. Undecaprenyl phosphate alpha-L-Ara4N + 2,3,2'3'-Tetrakis(3-hydroxytetradecanoyl)-D-glucosaminyl-1,6-beta-D-glucosamine 1,4'-bisphosphate <=> Lipid IIA + di-trans,poly-cis-Undecaprenyl phosphate (R09773, EC 2.4.2.43). Catalysed by 4-amino-4-deoxy-L-arabinose transferase: SeSA_A2529.
* Lipid IIA => Lipid IIB. Palmitoylphosphatidylcholine + Lipid IIA <=> 2-Acyl-sn-glycero-3-phosphocholine + Lipid IIB (R12206, EC 2.3.1.251). Catalysed by lipid IVA palmitoyltransferase: pagP (SeSA_A0787).
* 2,3,2'3'-Tetrakis(3-hydroxytetradecanoyl)-D-glucosaminyl-1,6-beta-D-glucosamine 1,4'-bisphosphate => Lipid IVB. Palmitoylphosphatidylcholine + 2,3,2'3'-Tetrakis(3-hydroxytetradecanoyl)-D-glucosaminyl-1,6-beta-D-glucosamine 1,4'-bisphosphate <=> 2-Acyl-sn-glycero-3-phosphocholine + Lipid IVB (R12187, EC 2.3.1.251). Catalysed by lipid IVA palmitoyltransferase: pagP.
* Lipid IVB => Deacyl-lipid IVB. Lipid IVB + H2O <=> Deacyl-lipid IVB + (R)-3-Hydroxymyristic acid (R12198, EC 3.1.1.-). Catalysed by lipid A 3-O-deacylase: SeSA_A2470.
* Undecaprenyl phosphate alpha-L-Ara4N + Lipid IVB => Lipid IIB. Undecaprenyl phosphate alpha-L-Ara4N + Lipid IVB <=> Lipid IIB + di-trans,poly-cis-Undecaprenyl phosphate (R12207, EC 2.4.2.43). Catalysed by 4-amino-4-deoxy-L-arabinose transferase: SeSA_A2529.
* 2,3,2'3'-Tetrakis(3-hydroxytetradecanoyl)-D-glucosaminyl-1,6-beta-D-glucosamine 1,4'-bisphosphate => Deacyl-lipid IVA. 2,3,2'3'-Tetrakis(3-hydroxytetradecanoyl)-D-glucosaminyl-1,6-beta-D-glucosamine 1,4'-bisphosphate + H2O <=> Deacyl-lipid IVA + (R)-3-Hydroxymyristic acid (R12199, EC 3.1.1.-). Catalysed by lipid A 3-O-deacylase: SeSA_A2470.
* Deacyl-lipid IVA => Deacyl-lipid IVB. Palmitoylphosphatidylcholine + Deacyl-lipid IVA <=> 2-Acyl-sn-glycero-3-phosphocholine + Deacyl-lipid IVB (R12200, EC 2.3.1.251). Catalysed by lipid IVA palmitoyltransferase: pagP.
* (9Z)-Hexadec-9-enoyl-KDO2-lipid IV(A) => Palmitoleoyl-myristoyl-KDO2-lipid A. Tetradecanoyl-[acp] + (9Z)-Hexadec-9-enoyl-KDO2-lipid IV(A) <=> Palmitoleoyl-myristoyl-KDO2-lipid A + Acyl-carrier protein (R12197, EC 2.3.1.243). Catalysed by lauroyl-Kdo2-lipid IVA myristoyltransferase: msbB.
* Undecaprenyl phosphate alpha-L-Ara4N + KDO2-lipid A => alpha-Kdo-(2->4)-alpha-Kdo-(2->6)-[4-P-L-Ara4N]-lipid A. KDO2-lipid A + Undecaprenyl phosphate alpha-L-Ara4N <=> alpha-Kdo-(2->4)-alpha-Kdo-(2->6)-[4-P-L-Ara4N]-lipid A + di-trans,poly-cis-Undecaprenyl phosphate (R09781, EC 2.4.2.43). Catalysed by 4-amino-4-deoxy-L-arabinose transferase: SeSA_A2529.
* KDO2-lipid A => KDO2-lipid A 1-diphosphate. di-trans,poly-cis-Undecaprenyl diphosphate + KDO2-lipid A <=> di-trans,poly-cis-Undecaprenyl phosphate + KDO2-lipid A 1-diphosphate (R11186, EC 2.7.4.29). Catalysed by Kdo2-lipid A phosphotransferase: SeSA_A2453.
* KDO2-lipid A => PEtN-KDO2-lipid A. Phosphatidylethanolamine + KDO2-lipid A <=> 1,2-Diacyl-sn-glycerol + PEtN-KDO2-lipid A (R11204, EC 2.7.8.42). Catalysed by KDO II ethanolaminephosphotransferase: SeSA_A3835.
* KDO2-lipid A => KDO2-lipid A 1-(2-aminoethyl diphosphate). Phosphatidylethanolamine + KDO2-lipid A <=> Diacylglycerol + KDO2-lipid A 1-(2-aminoethyl diphosphate) (R11555, EC 2.7.8.43). Catalysed by lipid A ethanolaminephosphotransferase: SeSA_A4548.
* KDO2-lipid A 1-(2-aminoethyl diphosphate) => KDO2-lipid A 1,4'-bis(2-aminoethyl diphosphate). Phosphatidylethanolamine + KDO2-lipid A 1-(2-aminoethyl diphosphate) <=> Diacylglycerol + KDO2-lipid A 1,4'-bis(2-aminoethyl diphosphate) (R11557, EC 2.7.8.43). Catalysed by lipid A ethanolaminephosphotransferase: SeSA_A4548.
* KDO2-lipid A => 3'-O-Deacylated KDO2-lipid A. KDO2-lipid A + H2O <=> 3'-O-Deacylated KDO2-lipid A + (R)-3-(Tetradecanoyloxy)tetradecanoic acid (R12196, EC 3.1.1.-). Catalysed by lipid A 3-O-deacylase: SeSA_A1425.
* KDO2-lipid A => (S)-2-Hydroxymyristate-modified lipid A. KDO2-lipid A + 2-Oxoglutarate + Oxygen <=> (S)-2-Hydroxymyristate-modified lipid A + Succinate + CO2 (R12210, EC 1.14.11.-). Catalysed by beta-hydroxylase: SeSA_A4541.
* KDO2-lipid A => C16-KDO2-lipid A. Palmitoylphosphatidylcholine + KDO2-lipid A <=> 2-Acyl-sn-glycero-3-phosphocholine + C16-KDO2-lipid A (R12211, EC 2.3.1.251). Catalysed by lipid IVA palmitoyltransferase: pagP.
* D-Arabinose 5-phosphate => 3-Deoxy-D-manno-octulosonate 8-phosphate. 3-Deoxy-D-manno-octulosonate 8-phosphate + Orthophosphate <=> Phosphoenolpyruvate + D-Arabinose 5-phosphate + H2O (R03254, EC 2.5.1.55). Catalysed by 2-dehydro-3-deoxyphosphooctonate aldolase (KDO 8-P synthase): kdsA (SeSA_A1909).
* 3-Deoxy-D-manno-octulosonate 8-phosphate => 3-Deoxy-D-manno-octulosonate. 3-Deoxy-D-manno-octulosonate 8-phosphate + H2O <=> 3-Deoxy-D-manno-octulosonate + Orthophosphate (R03350, EC 3.1.3.45). Catalysed by 3-deoxy-D-manno-octulosonate 8-phosphate phosphatase (KDO 8-P phosphatase): kdsC (SeSA_A3508).
* 3-Deoxy-D-manno-octulosonate => CMP-3-deoxy-D-manno-octulosonate. CTP + 3-Deoxy-D-manno-octulosonate <=> Diphosphate + CMP-3-deoxy-D-manno-octulosonate (R03351, EC 2.7.7.38). Catalysed by 3-deoxy-manno-octulosonate cytidylyltransferase (CMP-KDO synthetase): kdsB (SeSA_A1102).
* Sedoheptulose 7-phosphate <=> D-glycero-beta-D-manno-Heptose 7-phosphate (R05645, EC 5.3.1.28). Catalysed by D-sedoheptulose 7-phosphate isomerase: gmhA (SeSA_A0359).
* D-glycero-beta-D-manno-Heptose 7-phosphate => D-glycero-beta-D-manno-Heptose 1,7-bisphosphate. ATP + D-glycero-beta-D-manno-Heptose 7-phosphate <=> ADP + D-glycero-beta-D-manno-Heptose 1,7-bisphosphate (R05646, EC 2.7.1.167). Catalysed by D-beta-D-heptose 7-phosphate kinase / D-beta-D-heptose 1-phosphate adenosyltransferase: SeSA_A3390.
* D-glycero-beta-D-manno-Heptose 1,7-bisphosphate => D-glycero-beta-D-manno-Heptose 1-phosphate. D-glycero-beta-D-manno-Heptose 1,7-bisphosphate + H2O <=> D-glycero-beta-D-manno-Heptose 1-phosphate + Orthophosphate (R05647, EC 3.1.3.82). Catalysed by D-glycero-D-manno-heptose 1,7-bisphosphate phosphatase: SeSA_A0275.
* D-glycero-beta-D-manno-Heptose 1-phosphate => ADP-D-glycero-beta-D-manno-heptose. ATP + D-glycero-beta-D-manno-Heptose 1-phosphate <=> Diphosphate + ADP-D-glycero-beta-D-manno-heptose (R05644, EC 2.7.7.70). Catalysed by D-beta-D-heptose 7-phosphate kinase / D-beta-D-heptose 1-phosphate adenosyltransferase: SeSA_A3390.
* ADP-D-glycero-beta-D-manno-heptose <=> ADP-L-glycero-beta-D-manno-heptose (R05176, EC 5.1.3.20). Catalysed by ADP-L-glycero-D-manno-heptose 6-epimerase: rfaD (SeSA_A3909).
* Sedoheptulose 7-phosphate <=> D-glycero-alpha-D-manno-Heptose 7-phosphate (R09769, EC 5.3.1.28). Catalysed by D-sedoheptulose 7-phosphate isomerase: gmhA.
* D-glycero-alpha-D-manno-Heptose 1,7-bisphosphate => D-glycero-alpha-D-manno-Heptose 1-phosphate. D-glycero-alpha-D-manno-Heptose 1,7-bisphosphate + H2O <=> D-glycero-alpha-D-manno-Heptose 1-phosphate + Orthophosphate (R09771, EC 3.1.3.83). Catalysed by D-glycero-D-manno-heptose 1,7-bisphosphate phosphatase: SeSA_A0275.
* Octadecanoyl-[acyl-carrier protein] + H. pylori KDO2-lipid IVA <=> Stearoyl-KDO2-lipid IVA + Acyl-carrier protein (R12193, EC 2.3.1.-). Catalysed by Kdo2-lipid IVA lauroyltransferase/acyltransferase: SeSA_A1222.
* D-Arabinose 5-phosphate <=> D-Ribulose 5-phosphate (R01530, EC 5.3.1.13). Catalysed by arabinose-5-phosphate isomerase: kdsD (SeSA_A3507).
* 3-Deoxy-D-manno-octulosonyl-lipid IV(A) + CMP-3-deoxy-D-manno-octulosonate <=> Di[3-deoxy-D-manno-octulosonyl]-lipid IV(A) + CMP (R06285, EC 2.4.99.13). Catalysed by 3-deoxy-D-manno-octulosonic-acid transferase: waaA.

[Other genes on the map]
* rfaC (SeSA_A3911): lipopolysaccharide heptosyltransferase I [K02841; EC 2.4.99.23]
* rfaF (SeSA_A3910): lipopolysaccharide heptosyltransferase II [K02843; EC 2.4.99.24]
* SeSA_A3920: lipopolysaccharide core biosynthesis protein RfaP [K02848; EC 2.7.1.235]
* SeSA_A4328: membrane protein YijP [K19353; EC 2.7.8.-]
* SeSA_A3922: putative lipopolysaccharide heptosyltransferase III [K02849; EC 2.4.99.25]
* SeSA_A3906: glycosyl transferase, group 2 family protein [K19354; EC 2.4.1.-]
* SeSA_A3915: lipopolysaccharide core biosynthesis protein RfaY [K02850; EC 2.7.1.-]
* SeSA_A3914: lipopolysaccharide core biosynthesis protein RfaZ [K12981; EC 2.4.99.-]
* SeSA_A3921: lipopolysaccharide core biosynthesis protein RfaG [K02844; EC 2.4.1.-]
* SeSA_A3918: lipopolysaccharide 1,6-galactosyltransferase [K02840; EC 2.4.1.-]
* SeSA_A3913: lipopolysaccharide 1,2-N-acetylglucosaminetransferase [K03280; EC 2.4.1.56]
* SeSA_A3917: lipopolysaccharide 1,3-galactosyltransferase [K03278; EC 2.4.1.44]
* SeSA_A3916: lipopolysaccharide 1,2-glucosyltransferase [K03279; EC 2.4.1.58]
* SeSA_A3919: UDP-glucose:glucosyl LPS a1,2-glucosyltransferase [K24623; EC 2.4.1.-]
* SeSA_A3912: O-antigen ligase [K02847; EC 2.4.99.26]

This pathway is Lipopolysaccharide biosynthesis - Salmonella enterica subsp. enterica serovar Schwarzengrund.
KEGG pathway sew00540
Class: Metabolism > Glycan biosynthesis and metabolism

[Modules complete in this genome]
* KDO2-lipid A biosynthesis, Raetz pathway, LpxL-LpxM type (M00060)
